24_shewanella_putrefaciens_gca_900457045 (hariszaf/metabolic_toy_model), a genome-scale metabolic model of an organism or community that the file does not name: subsystems with one or two reactions
The model file names no subsystems; reactions are grouped by the subsystem or pathway that their identifiers have in BiGG, VMH, KEGG or MetaCyc, so a group may be only a fragment of its pathway.

1. Isochorismate pyruvate-hydrolase, EC 3.3.2.1
   H2O + Isochorismate => Pyruvate + 2,3-Dihydroxy-2,3-dihydrobenzoate  (cytosol)
   Genes: ENSB:VY5VwKs_VxIyUNn
Subsystem: Biosynthesis of siderophore group nonribosomal peptides

1. S-ribosylhomocysteine lyase, EC 4.4.1.21
   S-Ribosylhomocysteine => Homocysteine + 4-5-dihydroxy-2-3-pentanedione  (cytosol)
   Genes: ENSB:O8dO2a2MTLT74qY
Subsystem: S-adenosyl-L-methionine cycle I

1. sn-glycerol 3-phosphate:ubiquinone-8 oxidoreductase, EC 1.1.5.3, 1.1.99.5
   Glycerol-3-phosphate + Ubiquinone-8 => Glycerone-phosphate + Ubiquinol-8  (cytosol)
   Genes: ENSB:O08qm3RAOg-SNZZ
2. anaerobic glycerol-3-phosphate dehydrogenase, EC 1.1.5.3, 1.1.99.5
   Glycerol-3-phosphate + 2-Demethylmenaquinone 8 => Glycerone-phosphate + 2-Demethylmenaquinol 8  (cytosol)
   Genes: ENSB:O08qm3RAOg-SNZZ
Subsystem: glycerol-3-phosphate to cytochrome bo oxidase electron transfer

1. D-arabinose-5-phosphate aldose-ketose-isomerase, EC 5.3.1.13
   D-Arabinose5-phosphate <=> D-Ribulose5-phosphate  (cytosol)
   Genes: ENSB:tY-tYBLQpJYqMz9
Subsystem: superpathway of (Kdo)2-lipid A biosynthesis

1. diphosphate phosphohydrolase, EC 3.6.1.1
   H2O + PPi => 2 Phosphate + H+  (cytosol)
   Genes: ENSB:9zihos5cLq0x7jN
Subsystem: (aminomethyl)phosphonate degradation

1. ATP:acetate phosphotransferase, EC 2.7.2.1, 2.7.2.15
   ATP + Acetate <=> ADP + Acetylphosphate  (cytosol)
   Genes: ENSB:y3jg2ssOU3ow5Ql
2. acetyl-CoA:phosphate acetyltransferase, EC 2.3.1.8
   Phosphate + Acetyl-CoA <=> CoA + Acetylphosphate  (cytosol)
   Genes: ENSB:gTbxfOF3HdwvHyA
Subsystem: Taurine and hypotaurine metabolism

1. 1D-myo-Inositol 1-phosphate phosphohydrolase, EC 3.1.3.25
   H2O + Inositol 1-phosphate => Phosphate + L-Inositol  (cytosol)
   Genes: ENSB:M363S_cKSJZDvzr
2. 1D-myo-Inositol 4-phosphate phosphohydrolase, EC 3.1.3.25
   H2O + Inositol 4-phosphate => Phosphate + L-Inositol  (cytosol)
   Genes: ENSB:M363S_cKSJZDvzr
Subsystem: Inositol phosphate metabolism

1. lauroyl-CoA hydrolase, EC 3.1.2.2
   H2O + Lauroyl-CoA => CoA + H+ + ddca  (cytosol)
   Genes: ENSB:BQk_uQahGP9q2tY
Subsystem: sporopollenin precursors biosynthesis

1. Homogentisate:oxygen 1,2-oxidoreductase (decyclizing), EC 1.13.11.5
   O2 + Homogentisate => H+ + 4-Maleylacetoacetate  (cytosol)
   Genes: ENSB:lTtQMrVbCT96k1Y
2. 4-fumarylacetoacetate fumarylhydrolase, EC 3.7.1.2
   H+ + Fumarate + Acetoacetate <=> H2O + Fumarylacetoacetate  (cytosol)
   Genes: ENSB:JzWnHvn3iYCd4sa
Subsystem: Tyrosine metabolism

1. (5-Glutamyl)-peptide:amino-acid 5-glutamyltransferase, EC 2.3.2.2
   L-Glutamate + L-3-Cyanoalanine <=> H2O + gamma-Glutamyl-beta-cyanoalanine  (cytosol)
   Genes: ENSB:cXWh8aZyl5xJ6n2 or ENSB:whJzTF2SKDZNlR8
Subsystem: Cyanoamino acid metabolism

1. L-Aspartate-4-semialdehyde hydro-lyase (adding pyruvate and cyclizing), EC 4.2.1.52
   Pyruvate + L-Aspartate4-semialdehyde => 2 H2O + H+ + Dihydrodipicolinate  (cytosol)
   Genes: ENSB:dmLD1nqn3aIdHvf
Subsystem: L-lysine biosynthesis I

1. acyl-CoA:sn-glycerol-3-phosphate 1-O-acyltransferase, EC 2.3.1.15
   Glycerol-3-phosphate + strcoa => CoA + 1-octadecanoyl-sn-glycerol 3-phosphate  (cytosol)
   Genes: ENSB:pb7-77V5P1F4tNU
Subsystem: superpathway of phospholipid biosynthesis I (bacteria)

1. L-Arabinonate hydro-lyase, EC 4.2.1.25
   L-Arabinonate => H2O + 2-Dehydro-3-deoxy-L-pentonate  (cytosol)
   Genes: ENSB:P46ASkMu4QMa5lm
Subsystem: Ascorbate and aldarate metabolism

1. 2-Deoxy-D-glucose 6-phosphate phosphohydrolase, EC 3.1.3.68
   H2O + 2-Deoxy-D-glucose 6-phosphate => Phosphate + H+ + 2-Deoxy-D-glucose  (cytosol)
   Genes: ENSB:JUOi53aA1TVwHzA
Subsystem: 2-deoxy-D-glucose 6-phosphate degradation

1. Superoxide:superoxide oxidoreductase, EC 1.15.1.1
   O2 + H2O2 => 2 H+ + 2 O2-  (cytosol)
   Genes: ENSB:_g9VQaWeRVnpXwH
Subsystem: superoxide radicals degradation

1. Geranoyl-CoA:carbon-dioxide ligase (ADP-forming), EC 6.4.1.5
   ATP + H2CO3 + Geranoyl-CoA => ADP + Phosphate + H+ + Isohexenyl-glutaconyl-CoA  (cytosol)
   Genes: ENSB:9yBRJrDkbhNQfUk
2. 3-hydroxy-3-(4-methylpent-3-en-1-yl)glutaryl-CoA acetate-lyase (7-methyl-3-oxooct-6-enoyl-CoA-forming), EC 4.1.3.26, 4.1.3.4
   3-Hydroxy-3-(4-methylpent-3-en-1-yl)glutaryl-CoA <=> Acetate + 7-Methyl-3-oxo-6-octenoyl-CoA  (cytosol)
   Genes: ENSB:GtLHoAzb28VjMqJ
Subsystem: Geraniol degradation

1. L-Proline:tRNA(Pro) ligase (AMP-forming), EC 6.1.1.15
   ATP + L-Proline + tRNA(Pro) => PPi + AMP + 2 H+ + L-Prolyl-tRNA(Pro)  (cytosol)
   Genes: ENSB:iF2uqhnUgJycyWk
Subsystem: Aminoacyl-tRNA biosynthesis

1. Farnesyl diphosphate:Isopentenyl diphosphate farnesyl cistransferase, EC 2.5.1.-
   Isopentenyldiphosphate + Farnesyldiphosphate => PPi + H+ + trans,trans,cis-Geranylgeranyl diphosphate  (cytosol)
   Genes: ENSB:EIwmf6gwBO3OkMa
Subsystem: rubber biosynthesis

1. Butanoyl-CoA:(acceptor) 2,3-oxidoreductase, EC 1.3.1.44, 1.3.8.1
   NADH + H+ + Crotonyl-CoA => NAD + Butyryl-CoA  (cytosol)
   Genes: ENSB:y9X1YJ0JRFBUQ9B
2. 6-Amino-2-oxohexanoate cyclation
   2-Oxo-6-aminocaproate => H2O + H+ + delta1-Piperideine-2-carboxylate  (cytosol)
Subsystem: Lysine degradation

1. heptosyltransferase II (LPS core synthesis), EC 2.-.-.-
   ADP-L-glycero-D-manno-heptose + heptosyl-kdo2-lipidA <=> ADP + heptosyl-heptosyl-kdo2-lipidA  (cytosol)
   Genes: ENSB:W_7vw_C8OEa00Ov
Subsystem: Lipid A-core biosynthesis (E. coli K-12)

1. rxn02527, EC 1.1.1.-
   NADH + H+ + Butanal <=> NAD + n-Butanol  (cytosol)
   Genes: ENSB:MlXgJzblBfTVsXh
2. Acetoacetate:CoA ligase (AMP-forming), EC 6.2.1.16
   ATP + CoA + Acetoacetate => PPi + AMP + H+ + Acetoacetyl-CoA  (cytosol)
   Genes: (ENSB:DqBnduLvQCQ_o29 or ENSB:IQ8XuCLumZUDmAN or ENSB:0SYUX6S39r9mpIH or ENSB:CcMA5r_IXgTSngy or ENSB:2q6D4BdpSIy8osw or ENSB:szQt90k2JPx3dZO) and ENSB:5NrGMf25PPV63Im
Subsystem: Butanoate metabolism

1. D-Fructose 1-phosphate D-glyceraldehyde-3-phosphate-lyase, EC 4.1.2.13
   D-fructose-1-phosphate <=> Glycerone-phosphate + D-Glyceraldehyde  (cytosol)
   Genes: ENSB:gdZltayaSckJmdu
Subsystem: Fructose and mannose metabolism

1. Phosphoenolpyruvate:glycerone phosphotransferase, EC 2.7.1.121
   Phosphoenolpyruvate + Glycerone <=> Pyruvate + Glycerone-phosphate  (cytosol)
   Genes: ENSB:OvqiUb9AfcMGcfm
Subsystem: glycerol degradation V

1. S-(hydroxymethyl)glutathione:NADP+ oxidoreductase, EC 1.1.1.284
   NADP + S-(Hydroxymethyl)glutathione <=> NADPH + H+ + S-Formylglutathione  (cytosol)
   Genes: ENSB:1nTypNslN9Aa3lG
Subsystem: formaldehyde oxidation II (glutathione-dependent)

1. rxn11040, EC 1.1.1.343, 1.1.1.44
   NAD + 6-Phospho-D-gluconate => NADH + CO2 + D-Ribulose5-phosphate  (cytosol)
   Genes: ENSB:VATKdtCEoOipM0q
Subsystem: heterolactic fermentation

1. F(1)-ATPase, EC 3.6.3.14, 7.1.2.2
   ADP [cytosol] + Phosphate [cytosol] + 4 H+ [extracellular] <=> H2O [cytosol] + ATP [cytosol] + 3 H+ [cytosol]
   Genes: ENSB:fqan1fHzQLmv7-T or ENSB:LL7sYW70lOJWGG2 or ENSB:vXAHi1DUVhJ5h52 or (ENSB:ZjEoJV8mdzWTS4I and ENSB:rYdL2KZ6kMzP2x7 and ENSB:o23zzx-af7EYEEU and ENSB:kmvyucGfEZkmzRt and ENSB:hU1r-D08a-HnYrc and ENSB:5Jy3hM-GOm1zOAY)
Subsystem: ATP biosynthesis

1. S-adenosyl-L-methionine:uroporphyrinogen-III C-methyltransferase, EC 2.1.1.107
   S-Adenosyl-L-methionine + UroporphyrinogenIII <=> S-Adenosyl-homocysteine + H+ + Precorrin 1  (cytosol)
   Genes: ENSB:3GCLDJhiB-Lb0Dk
2. S-adenosyl-L-methionine:precorrin-1 C-methyltransferase, EC 2.1.1.107
   S-Adenosyl-L-methionine + Precorrin 1 <=> S-Adenosyl-homocysteine + Precorrin 2  (cytosol)
   Genes: ENSB:3GCLDJhiB-Lb0Dk
Subsystem: adenosylcobalamin biosynthesis II (aerobic)

1. alanine racemase, EC 5.1.1.1
   L-Alanine <=> D-Alanine  (cytosol)
   Genes: ENSB:81qXK3reY7swp3L
2. D-AlanineD-Alanine ligase (ADP-forming), EC 6.3.2.4
   ATP + 2 D-Alanine => ADP + Phosphate + H+ + Ala-Ala  (cytosol)
   Genes: ENSB:fhjcZZAV2YiHMLG
Subsystem: D-Alanine metabolism

1. D-lactate dehydrogenase, EC 1.1.-.-, 1.1.2.4, 1.1.5.-
   D-Lactate + Ubiquinone-8 => Pyruvate + Ubiquinol-8  (cytosol)
   Genes: ENSB:Y5iFabhMTM2k_G3
Subsystem: superpathway of methylglyoxal degradation

1. dihydronicotinamide adenine dinucleotide-coenzyme Q reductase, EC 1.6.5.2, 1.6.5.3, 1.6.5.9
   NADH + H+ + Ubiquinone-8 => NAD + Ubiquinol-8  (cytosol)
   Genes: ENSB:EY5LlTIzmUmFhqw or ENSB:J3_Ptv2TOeMyPN0
2. fumarate reductase complex (i.e. FRD, involved in anaerobic respiration, repressed in aerobic respiration), EC 1.3.5.1, 1.3.99.1
   Succinate + Ubiquinone-8 <=> Fumarate + Ubiquinol-8  (cytosol)
   Genes: (ENSB:Kza1B3AqwGtHzN9 and ENSB:dH3A1YWnuBPzJWQ) or ENSB:bIWJaKYcw3oK2_c or ENSB:Q1nEg3RjDcgFj-n or ENSB:4VxO6IRb08M9xqB or ENSB:QAgIr6GtMEIxJDr or ENSB:jfvzISs1SnKZp-d or ENSB:b2M-gi98vGkfer5
Subsystem: aerobic respiration I (cytochrome c)

1. (S)-3-hydroxy-3-methylglutaryl-CoA acetoacetate-lyase (acetyl-CoA-forming), EC 4.1.3.4
   HMG-CoA <=> Acetyl-CoA + Acetoacetate  (cytosol)
   Genes: ENSB:GtLHoAzb28VjMqJ
2. succinyl-CoA:acetoacetate CoA-transferase, EC 2.8.3.5
   Succinyl-CoA + Acetoacetate <=> Succinate + Acetoacetyl-CoA  (cytosol)
   Genes: ENSB:Pv5FZBwnMuYoihh or ENSB:1_7cgct6lPHj1pY
Subsystem: Synthesis and degradation of ketone bodies

1. Stearoyl-CoA hydrolase, EC 3.1.2.2
   H2O + strcoa => CoA + H+ + ocdca  (cytosol)
   Genes: ENSB:BQk_uQahGP9q2tY
Subsystem: Biosynthesis of unsaturated fatty acids

1. geranylgeranyl-diphosphate:isopentenyl-diphosphate transtransferase, EC 2.5.1.81
   Isopentenyldiphosphate + Geranylgeranyl diphosphate => PPi + H+ + pendp  (cytosol)
   Genes: ENSB:ugFh_xC1jkV4mLq
Subsystem: ophiobolin F biosynthesis

1. ATP:selenide, water phosphotransferase, EC 2.7.9.3
   H2O + ATP + Selenide => Phosphate + AMP + 2 H+ + Selenophosphate  (cytosol)
   Genes: ENSB:o3Rnq11rPaaqvki
Subsystem: Selenocompound metabolism

1. acyl-coenzyme A ligase, EC 6.2.1.3
   ATP + CoA + ocdca => PPi + AMP + H+ + strcoa  (cytosol)
   Genes: ENSB:DqBnduLvQCQ_o29 or ENSB:IQ8XuCLumZUDmAN or ENSB:0SYUX6S39r9mpIH or ENSB:CcMA5r_IXgTSngy or ENSB:2q6D4BdpSIy8osw or ENSB:szQt90k2JPx3dZO
2. acyl-coenzyme A ligase, EC 6.2.1.3
   ATP + CoA + Myristic acid => PPi + AMP + H+ + Myristoyl-CoA  (cytosol)
   Genes: ENSB:DqBnduLvQCQ_o29 or ENSB:IQ8XuCLumZUDmAN or ENSB:0SYUX6S39r9mpIH or ENSB:CcMA5r_IXgTSngy or ENSB:2q6D4BdpSIy8osw or ENSB:szQt90k2JPx3dZO
Subsystem: long-chain fatty acid activation

1. isobutyryl-CoA dehydrogenase, EC 1.3.8.-
   FADH2 + Methacrylyl-CoA => FAD + H+ + Isobutyryl-CoA  (cytosol)
   Genes: ENSB:AGZt8qBb-A25TDh
Subsystem: L-valine degradation I

1. Succinate:(acceptor) oxidoreductase, EC 1.3.99.1
   Fumarate + FADH2 => FAD + Succinate + H+  (cytosol)
   Genes: ENSB:Kza1B3AqwGtHzN9 or ENSB:dH3A1YWnuBPzJWQ
Subsystem: Carbon fixation pathways in prokaryotes

1. 4-Nitrophenyl phosphate phosphohydrolase, EC 3.1.3.1, 3.1.3.2, 3.1.3.41
   H2O + 4-Nitrophenyl phosphate => Phosphate + PNP  (cytosol)
   Genes: ENSB:z4F2xFQxVMQ6-MX or ENSB:uODIHHahlGjmpFp or ENSB:xao4EPteHyfhK0X
Subsystem: Aminobenzoate degradation

1. (S)-dihydroorotate:quinone oxidoreductase, EC 1.3.3.1, 1.3.5.2
   S-Dihydroorotate + Ubiquinone-8 => Orotate + Ubiquinol-8  (cytosol)
   Genes: ENSB:iS4f9Q8hyyIOVHd
Subsystem: superpathway of histidine, purine, and pyrimidine biosynthesis

1. acyl-[acyl-carrier-protein] synthetase  (n-C10:0), EC 6.2.1.20
   ATP + Decanoate + ACP => PPi + AMP + H+ + Decanoyl-ACP  (cytosol)
   Genes: ENSB:_22YkliizZmrhqy or ENSB:-83gFPpWx6sOT3l or ENSB:ukHnMHatGLKZDWE or ENSB:2P-D8vjIZIfDiEA
Subsystem: 9-decynoate biosynthesis

1. glycinamide ribonucleotide transformylase, EC 2.1.2.-
   ATP + Formate + GAR => ADP + Phosphate + H+ + N-Formyl-GAR  (cytosol)
   Genes: ENSB:0RHC0v-iu_DJdsL
Subsystem: superpathway of purine nucleotides de novo biosynthesis II

1. D-glucose-6-phosphate:NADP+ 1-oxidoreductase, EC 1.1.1.363, 1.1.1.49
   NADP + D-glucose-6-phosphate <=> NADPH + H+ + 6-phospho-D-glucono-1-5-lactone  (cytosol)
   Genes: ENSB:HZixLGS99A5ONOw
Subsystem: pentose phosphate pathway (oxidative branch) I

1. thiamin phosphate synthase, EC 2.5.1.3
   2 H+ + 4-Amino-2-methyl-5-diphosphomethylpyrimidine + (2R,5Z)-4-methyl-5-[2-(phosphonatooxy)ethylidene]-2,5-dihydro-1,3-thiazole-2-carboxylate => CO2 + PPi + Thiamine phosphate  (cytosol)
   Genes: ENSB:0CwVr4XhmO7RiW9
Subsystem: thiamine diphosphate biosynthesis I (E. coli)

1. ATP:[ThiS] adenylyltransferase, EC 2.7.7.73, 2.7.7.M15
   PPi + Adenylated-ThiS-Proteins => ATP + C-terminal Gly-Gly residue  (cytosol)
   Genes: ENSB:zSe6kVzKleVBKy_
2. thiazole synthase, EC 2.8.1.10
   2 H2O + H+ + (2R,5Z)-4-methyl-5-[2-(phosphonatooxy)ethylidene]-2,5-dihydro-1,3-thiazole-2-carboxylate + C-terminal Gly-Gly residue => 1-deoxy-D-xylulose5-phosphate + Iminoglycine + C-terminal Gly-NH-CH(2)-C(O)SH residue  (cytosol)
   Genes: ENSB:7Iv4Occe-nt0FCa
Subsystem: thiazole biosynthesis II (aerobic bacteria)

1. rxn41683_c0
   H+ + Molybdopterin + Mo-molybdopterin <=> H2O + bis(molybdenum cofactor)  (cytosol)
   Genes: ENSB:QJ0Svt_Pgu-Z2hu
2. rxn44539_c0, EC 2.7.7.77
   2 GTP + bis(molybdenum cofactor) <=> 2 PPi + bis(guanylyl molybdopterin) cofactor  (cytosol)
   Genes: ENSB:QJ0Svt_Pgu-Z2hu
Subsystem: bis(guanylyl molybdenum cofactor) biosynthesis

1. molybdenum cofactor cytidylyltransferase, EC 2.7.7.76
   CTP + Mo-molybdopterin <=> PPi + MCD  (cytosol)
   Genes: ENSB:VgH0tTyTYLsUAzi
Subsystem: cytidylyl molybdenum cofactor biosynthesis

1. rxn46694_c0, EC 2.5.1.129
   FMNH2 + DMAP <=> Phosphate + 3,3,4,5-tetramethyl-7-[(2S,3S,4R)-2,3,4-trihydroxy-5-(phosphonatooxy)pentyl]-2,3-dihydro-1H,7H-naphtho[1,8-fg]pteridine-9,11(8H,10H)-dione  (cytosol)
   Genes: ENSB:qvyPsrDI9ho5nJ_
Subsystem: prenylated FMNH2 biosynthesis

1. L-lysine:8-amino-7-oxononanoate aminotransferase, EC 2.6.1.105
   L-Lysine + 8-Amino-7-oxononanoate <=> 7-8-Diaminononanoate + Allysine  (cytosol)
   Genes: ENSB:992Ot1EMfEYfxmi
Subsystem: biotin biosynthesis II

1. rxn42709_c0, EC 4.1.99.19
   NADPH + S-Adenosyl-L-methionine + L-Tyrosine <=> NADP + L-Methionine + p-Cresol + 5'-Deoxyadenosine + Iminoglycine  (cytosol)
   Genes: ENSB:7f8jjqohy_QL_t_
Subsystem: thiazole biosynthesis I (facultative anaerobic bacteria)

1. MobA, EC 2.7.7.77
   GTP + Mo-molybdopterin <=> PPi + MGD  (cytosol)
   Genes: ENSB:QJ0Svt_Pgu-Z2hu
Subsystem: guanylyl molybdenum cofactor biosynthesis

1. pyruvate:NAD+ 2-oxidoreductase (CoA-acetylating), EC 1.2.1.-, 1.2.1.M10, 1.2.4.1
   NAD + CoA + Pyruvate => NADH + CO2 + Acetyl-CoA  (cytosol)
   Genes: ENSB:5rlfH52f1pw1xc7 or ENSB:EgfX4F501dh77nT or ENSB:YTARNYA7MhqlwB_ or ENSB:EgfX4F501dh77nT
Subsystem: pyruvate fermentation to acetate and lactate I

1. tungstate transport via ABC system (periplasm), EC 7.3.2.g
   H2O [cytosol] + ATP [cytosol] + tungstate [extracellular] => ADP [cytosol] + Phosphate [cytosol] + H+ [cytosol] + tungstate [cytosol]
   Genes: ENSB:3grHoJcBbEvk9MU or ENSB:cZzefnqWbZ2SbTG or ENSB:l4oYrFHNtR5hUw0
Subsystem: bis(tungstenpterin) cofactor biosynthesis

1. arsenite:proton antiport
   H+ [extracellular] + Arsenite [cytosol] <=> H+ [cytosol] + Arsenite [extracellular]
   Genes: ENSB:qjrdBv1XUA3w5D0
Subsystem: arsenic detoxification (yeast)

1. rxn43581_c0, EC 1.17.7.3
   H2O + 1-Hydroxy-2-methyl-2-butenyl 4-diphosphate + Oxidized-flavodoxins <=> 2 H+ + 2-C-methyl-D-erythritol2-4-cyclodiphosphate + Reduced-flavodoxins  (cytosol)
   Genes: ENSB:SRFyMVU8uVfqpq2
Subsystem: methylerythritol phosphate pathway I

1. octanoyl:GcvH transferase, EC 2.3.1.181
   Octanoyl-ACP + Gcv-H <=> H+ + ACP + N(6)-octanoyl-L-lysine residue  (cytosol)
   Genes: ENSB:8j9rvpAGshADMgw
Subsystem: lipoate biosynthesis and incorporation III (Bacillus)

1. rxn02989
   2-Amino-3-carboxymuconate semialdehyde => H2O + Quinolinate  (cytosol)
Subsystem: Tryptophan metabolism

1. RXN-8243
   H2O2 + 2-Oxo-6-aminocaproate => H2O + CO2 + 5-Aminopentanoate  (cytosol)
Subsystem: L-lysine degradation VII